One subsystem of S5_minglc_871_04-11-2021 (andreas-wagner-uzh/community-assembly-2022), a genome-scale metabolic model of an organism or community that the file does not name: 9 reactions.
The model file names no subsystems; reactions are grouped by the subsystem or pathway that their identifiers have in BiGG, VMH, KEGG or MetaCyc, so a group may be only a fragment of its pathway.

1. GTP 7,8-8,9-dihydrolase
   H2O + GTP -> Formamidopyrimidine nucleoside triphosphate  (cytosol)

2. Formamidopyrimidine nucleoside triphosphate 7,8-8,9-dihydrolase
   H2O + Formamidopyrimidine nucleoside triphosphate -> for + 2,5-Diaminopyrimidine nucleoside triphosphate  (cytosol)

3. NADPH:6,7-dihydropteridine oxidoreductase
   NADPH + H+ + Dihydrobiopterin <-> NADP + Tetrahydrobiopterin  (cytosol)

4. NADH:6,7-dihydropteridine oxidoreductase
   NADH + H+ + Dihydrobiopterin <-> NAD + Tetrahydrobiopterin  (cytosol)

5. 2-Amino-4-hydroxy-6-(erythro-1,2,3-trihydroxypropyl)
   3 H2O + ahdt -> 3 Phosphate + dhnpt  (cytosol)

6. 2-Amino-4-hydroxy-6-(D-erythro-1,2,3-trihydroxypropyl)-7,8-
   dhnpt -> gcald + 6-hydroxymethyl dihydropterin  (cytosol)

7. ATP:2-amino-4-hydroxy-6-hydroxymethyl-7,8-dihydropteridine
   ATP + 6-hydroxymethyl dihydropterin -> AMP + 2-Amino-4-hydroxy-6-hydroxymethyl-7-8-dihydropteridinediphosphate  (cytosol)

8. 2-Amino-4-hydroxy-6-hydroxymethyl-7,8-dihydropteridine:4-
   4abz + 6-hydroxymethyl dihydropterin -> H2O + dhpt  (cytosol)

9. 6-Lactoyl-5,6,7,8-tetrahydropterin:NADP+ 2'-oxidoreductase
   NADPH + H+ + 6-Pyruvoyltetrahydropterin -> NADP + 6-Lactoyl-5,6,7,8-tetrahydropterin  (cytosol)

Subsystem: Folate biosynthesis